Sesquiterpenoid and triterpenoid biosynthesis in Geobacter sulfurreducens (strain DL-1 / KN400)
Subsystem of Path2Models BMID000000142315, a genome-scale metabolic model of Geobacter sulfurreducens (strain DL-1 / KN400). It holds 2 reactions and 2 genes.
The model assigns no subsystems; reactions are grouped by the KEGG pathway of their KEGG reaction, so a group may be only a fragment of its pathway. Arrows are two-way because the pipeline did not curate directions.

1. squalene mutase (cyclizing) (MNXR7569_i), EC 5.4.99.17
   squalene <-> hop-22(29)-ene  (intracellular)
   Genes: KN400_0662 or KN400_3000

2. squalene mutase (cyclizing) (MNXR7570_i), EC 4.2.1.129, 5.4.99.17
   H2O + squalene <-> hopan-22-ol  (intracellular)
   Genes: KN400_0662 or KN400_3000

Genes: KN400_0662, KN400_3000